Pathway: Streptomycin biosynthesis - Rhodococcus sp. D-6
KEGG pathway rhox00521
Organism: Rhodococcus sp. D-6 (Prokaryotes > Bacteria > Actinomycetota > Rhodococcus)
Projected from a reference pathway through KEGG orthologs, so not all of it need apply to this organism.
Class: Metabolism > Biosynthesis of other secondary metabolites

## dTDP-L-Rha biosynthesis, Glc-1P => dTDP-L-Rha (module M00793, complete in this genome)
1) D-Glucose 1-phosphate => dTDP-glucose. dTTP + D-Glucose 1-phosphate <=> Diphosphate + dTDP-glucose (R02328, EC 2.7.7.24). Catalysed by glucose-1-phosphate thymidylyltransferase: rfbA (RBB84_15730), rfbA (RBB84_22150).
2) dTDP-glucose => dTDP-4-oxo-6-deoxy-D-glucose. dTDP-glucose <=> dTDP-4-oxo-6-deoxy-D-glucose + H2O (R06513, EC 4.2.1.46). Catalysed by dTDP-glucose 4,6-dehydratase: rfbB (RBB84_15735), rfbB (RBB84_22155).
3) dTDP-4-oxo-6-deoxy-D-glucose <=> dTDP-4-dehydro-beta-L-rhamnose (R06514, EC 5.1.3.13). Catalysed by dTDP-4-dehydrorhamnose 3,5-epimerase: rfbC (RBB84_01425), rfbC (RBB84_15725), rfbC (RBB84_22145).
4) dTDP-4-dehydro-beta-L-rhamnose => dTDP-L-rhamnose. dTDP-L-rhamnose + NADP+ <=> dTDP-4-dehydro-beta-L-rhamnose + NADPH + H+ (R02777, EC 1.1.1.133). Catalysed by dTDP-4-dehydrorhamnose reductase: rfbD (RBB84_11610).

## Further reactions
  Streptomycin => Streptomycin 6-phosphate. ATP + Streptomycin <=> ADP + Streptomycin 6-phosphate (R02225, EC 2.7.1.72). Catalysed by streptomycin 6-kinase: RBB84_12130.
  D-Glucose 1-phosphate <=> D-Glucose 6-phosphate (R08639, EC 5.4.2.2). Catalysed by phosphoglucomutase: pgm (RBB84_11135).
  D-Glucose 6-phosphate <=> 1D-myo-Inositol 3-phosphate (R07324, EC 5.5.1.4). Catalysed by myo-inositol-1-phosphate synthase: RBB84_20665.
  1D-myo-Inositol 3-phosphate => myo-Inositol. 1D-myo-Inositol 3-phosphate + H2O <=> myo-Inositol + Orthophosphate (R01187, EC 3.1.3.25). Catalysed by myo-inositol-1(or 4)-monophosphatase: RBB84_05975, RBB84_09285.
  D-Glucose => D-Glucose 6-phosphate. ATP + D-Glucose <=> ADP + D-Glucose 6-phosphate (R00299, EC 2.7.1.2). Catalysed by glucokinase: RBB84_09795, RBB84_16340.

## Modules complete in this genome
  dTDP-L-Rha biosynthesis, Glc-1P => dTDP-L-Rha (M00793)
